One subsystem of kaleta_new (LewisLabUCSD/celegans_reconciliation), a genome-scale metabolic model of Caenorhabditis elegans: 4 reactions and 11 genes.

reaction | equation | compartment | EC | gene rule | PMID
(S)-3-Hydroxybutanoyl-CoA hydro-lyase | H2O + Crotonoyl-CoA ⇌ (S)-3-Hydroxybutanoyl-CoA | mitochondrion | 4.2.1.17 | (ech-7) or (ech-6) or (ech-5) or (ech-3) or (ech-1.1) | -
(S)-3-Hydroxybutanoyl-CoA:NAD+ oxidoreductase | Nicotinamide adenine dinucleotide + (S)-3-Hydroxybutanoyl-CoA ⇌ H+ + Nicotinamide adenine dinucleotide - reduced + Acetoacetyl-CoA | mitochondrion | 1.1.1.35 | (F54C8.1) or (ech-9) or (B0272.3) | -
(S)-3-Hydroxybutanoyl-CoA hydro-lyase | H2O + Crotonoyl-CoA ⇌ (S)-3-Hydroxybutanoyl-CoA | cytosol | 4.2.1.17 | (ech-7) or (ech-1.2) or (ech-6) or (ech-5) or (ech-3) or (ech-1.1) | -
(S)-3-Hydroxybutanoyl-CoA:NAD+ oxidoreductase | Nicotinamide adenine dinucleotide + (S)-3-Hydroxybutanoyl-CoA ⇌ H+ + Nicotinamide adenine dinucleotide - reduced + Acetoacetyl-CoA | cytosol | 1.1.1.35 | (hacd-1) or (F54C8.1) or (ech-9) or (ech-8) or (B0272.3) | -

Subsystem: tryptophan metabolism, fatty acid degradation